Cardiolipin Biosynthesis CL(i-13:0/i-17:0/i-13:0/a-15:0) (SMP0058634, PW059559)

Organism: Homo sapiens
Category: Disease

Steps
1. NADH + Dihydroxyacetone phosphate + Hydrogen Ion => NAD + Glycerol 3-phosphate; enzyme: Glycerol-3-phosphate dehydrogenase [NAD(+)], cytoplasmic (GPD1)
2. Isotridecanoyl-CoA + Glycerol 3-phosphate => Coenzyme A + LPA(i-13:0/0:0); enzyme: Glycerol-3-phosphate acyltransferase 1, mitochondrial (GPAM)
3. LPA(i-13:0/0:0) + Isoheptadecanoyl-CoA => Coenzyme A + PA(i-13:0/i-17:0); enzyme: 1-acyl-sn-glycerol-3-phosphate acyltransferase epsilon (AGPAT5)
4. Cytidine triphosphate + PA(i-13:0/i-17:0) => CDP-DG(i-13:0/i-17:0) + Pyrophosphate; enzyme: Phosphatidate cytidylyltransferase 2 (CDS2); EC 2.7.7.41
5. CDP-DG(i-13:0/i-17:0) + Glycerol 3-phosphate => Cytidine monophosphate + PGP(i-13:0/i-17:0); enzyme: CDP-diacylglycerol--glycerol-3-phosphate 3-phosphatidyltransferase, mitochondrial (PGS1); EC 2.7.8.5
6. Water + PGP(i-13:0/i-17:0) => PG(i-13:0/i-17:0) + Phosphate; enzyme: Phosphatidylglycerophosphatase and protein-tyrosine phosphatase 1 (PTPMT1)
7. PG(i-13:0/i-17:0) + CDP-DG(i-13:0/a-15:0) => CL(i-13:0/i-17:0/i-13:0/a-15:0) + Cytidine monophosphate; enzyme: Cardiolipin synthase (CRLS1)

Linked pathways
Glycolysis via Dihydroxyacetone phosphate

Proteins
Phosphatidate cytidylyltransferase 2 (CDS2, O95674); Cardiolipin synthase (CRLS1, Q9UJA2); CDP-diacylglycerol--glycerol-3-phosphate 3-phosphatidyltransferase, mitochondrial (PGS1, Q32NB8); Glycerol-3-phosphate acyltransferase 1, mitochondrial (GPAM, Q9HCL2); Glycerol-3-phosphate dehydrogenase [NAD(+)], cytoplasmic (GPD1, P21695); Phosphatidylglycerophosphatase and protein-tyrosine phosphatase 1 (PTPMT1, Q8WUK0); 1-acyl-sn-glycerol-3-phosphate acyltransferase epsilon (AGPAT5, Q9NUQ2)

Metabolites
CDP-DG(i-13:0/a-15:0); CDP-DG(i-13:0/i-17:0); CL(i-13:0/i-17:0/i-13:0/a-15:0); Coenzyme A; Cytidine monophosphate; Cytidine triphosphate; Dihydroxyacetone phosphate; Glycerol 3-phosphate; Hydrogen Ion; Isoheptadecanoyl-CoA; Isotridecanoyl-CoA; LPA(i-13:0/0:0); NAD; NADH; PA(i-13:0/i-17:0); PG(i-13:0/i-17:0); PGP(i-13:0/i-17:0); Phosphate; Pyrophosphate; Water

Description
Cardiolipin (CL) is an important component of the inner mitochondrial membrane where it constitutes about 20% of the total lipid composition. It is essential for the optimal function of numerous enzymes that are involved in mitochondrial energy metabolism. (Wikipedia) Cardiolipin biosynthesis occurs mainly in the mitochondria, but there also exists an alternative synthesis route for CDP-diacylglycerol that takes place in the endoplasmic reticulum. This second route may supplement this pathway. All membrane-localized enzymes are coloured dark green in the image. First, dihydroxyacetone phosphate (or glycerone phosphate) from glycolysis is used by the cytosolic enzyme glycerol-3-phosphate dehydrogenase [NAD(+)] to synthesize sn-glycerol 3-phosphate. Second, the mitochondrial outer membrane enzyme glycerol-3-phosphate acyltransferase esterifies an acyl-group to the sn-1 position of sn-glycerol 3-phosphate to form 1-acyl-sn-glycerol 3-phosphate (lysophosphatidic acid or LPA). Third, the enzyme 1-acyl-sn-glycerol-3-phosphate acyltransferase converts LPA into phosphatidic acid (PA or 1,2-diacyl-sn-glycerol 3-phosphate) by esterifying an acyl-group to the sn-2 position of the glycerol backbone. PA is then transferred to the inner mitochondrial membrane to continue cardiolipin synthesis. Fourth, magnesium-dependent phosphatidate cytidylyltransferase catalyzes the conversion of PA into CDP-diacylglycerol. Fifth, CDP-diacylglycerol--glycerol-3-phosphate 3-phosphatidyltransferase synthesizes phosphatidylglycerophosphate (PGP). Sixth, phosphatidylglycerophosphatase and protein-tyrosine phosphatase dephosphorylates PGP to form phosphatidylglycerol (PG). Last, cardiolipin synthase catalyzes the synthesis of cardiolipin by transferring a phosphatidyl group from a second CDP-diacylglycerol to PG. It requires a divalent metal cation cofactor. Newly synthesized cardiolipins undergo remodeling, a process carried out by the enzyme tafazzin. A mutated tafazzin gene disrupts this post-synthetic remodeling and causes Barth syndrome (BTHS), an X-linked human disease (PMID: 16973164). BTHS patients seem to lack acyl specificity and consequently, many potential cardiolipin species can exist (PMID: 16226238).

References
PMID 16678169, PMID 21173190, PMID 22409430, PMID 18238778, PMID 16460752, PMID 24549054, PMID 7772607, PMID 14702039, PMID 17974005